Organism: Bos taurus
Category: Metabolite Pathway / Metabolic
Propagated by homology from SMP0018404

## Summary
A triglyceride (TG, triacylglycerol, TAG, or triacylglyceride) is an ester derived from glycerol and three fatty acids. Triglycerides are the main constituents of body fat in humans and other animals, as well as vegetable fat. They are also present in the blood to enable the bidirectional transference of adipose fat and blood glucose from the liver, and are a major component of human skin oils. (Wikipedia) De novo biosynthesis of triglycerides is also known as the phosphatidic acid pathway, and it is mainly associated with the liver and adipose tissue. All membrane-localized enzymes are coloured dark green in the image. First, dihydroxyacetone phosphate (or glycerone phosphate) from glycolysis is used by the cytosolic enzyme glycerol-3-phosphate dehydrogenase [NAD(+)] to synthesize sn-glycerol 3-phosphate. Second, the mitochondrial outer membrane enzyme glycerol-3-phosphate acyltransferase esterifies an acyl-group to the sn-1 position of sn-glycerol 3-phosphate to form 1-acyl-sn-glycerol 3-phosphate (lysophosphatidic acid or LPA). The next three steps are localized to the endoplasmic reticulum membrane. The enzyme 1-acyl-sn-glycerol-3-phosphate acyltransferase converts LPA into phosphatidic acid (1,2-diacyl-sn-glycerol 3-phosphate) by esterifying an acyl-group to the sn-2 position of the glycerol backbone. Next, magnesium-dependent phosphatidate phosphatase catalyzes the conversion of phosphatidic acid into diacylglycerol. Last, the enzyme diacylglycerol O-acyltransferase synthesizes triacylglycerol from diacylglycerol and a fatty acyl-CoA.

## Reactions among these elements
1. Dihydroxyacetone phosphate + NADH => Glycerol 3-phosphate + NAD; catalysed by Glycerol-3-phosphate dehydrogenase [NAD(+)], cytoplasmic (GPD1)
2. Stearoyl-CoA + Glycerol 3-phosphate => Coenzyme A + LysoPA(18:0/0:0); catalysed by Glycerol-3-phosphate acyltransferase (GNPAT), glycerol-3-phosphate acyltransferase
3. LysoPA(18:0/0:0) + Myristoleoyl-CoA => Coenzyme A + PA(18:0/14:1(9Z)); catalysed by 1-Acyl-sn-glycerol-3-phosphate acyltransferase
4. PA(18:0/14:1(9Z)) + Water => DG(18:0/14:1(9Z)/0:0) + Phosphate; catalysed by Phosphatidate phosphatase
5. DG(18:0/14:1(9Z)/0:0) + Meadoyl-CoA => TG(18:0/14:1(9Z)/20:3(5Z,8Z,11Z)) + Coenzyme A; catalysed by Diacylglycerol O-acyltransferase

## Proteins
Glycerol-3-phosphate dehydrogenase [NAD(+)], cytoplasmic (GPD1, Q5EA88)

## Metabolites
Coenzyme A; DG(18:0/14:1(9Z)/0:0); Dihydroxyacetone phosphate; Glycerol 3-phosphate; Hydrogen Ion; LysoPA(18:0/0:0); Meadoyl-CoA; Myristoleoyl-CoA; NAD; NADH; PA(18:0/14:1(9Z)); Phosphate; Stearoyl-CoA; TG(18:0/14:1(9Z)/20:3(5Z,8Z,11Z)); Water

## References
PMID 16305752, PMID 16276094, PMID 11860120, PMID 19393038, PMID 11827942, PMID 12077321

Pathway: De Novo Triacylglycerol Biosynthesis TG(18:0/14:1(9Z)/20:3(5Z,8Z,11Z)) (SMP0152282, PW153951)